One subsystem of 283734.2283 (emmamglass/PATHGENN), a genome-scale metabolic model of Staphylococcus pseudintermedius: 68 reactions and 55 genes.
The model file names no subsystems; reactions are grouped by the subsystem or pathway that their identifiers have in BiGG, VMH, KEGG or MetaCyc, so a group may be only a fragment of its pathway.
Gene identifiers with a prefix, such as cpip:CJF12_05395, appear to be sequence matches in KEGG and can belong to other species.

reaction | equation | compartment | EC | gene rule | PMID
Cytidine-5'-Monophosphate Phosphohydrolase | CMP + H2O -> Cytidine + Phosphate | cytosol | 3.1.3.5, 3.1.3.91 | cpip:CJF12_05395 or vcp:H9L18_13020 or slz:B5P37_04080 or bana:BARAN1_0251 or vpn:A21D_00711 or bsm:BSM4216_1279 or sdp:NCTC12225_02140 or tco:Theco_1499 or bthv:CQJ30_17140 | -
Cytidine Deaminase | H2O + H+ + Cytidine <-> NH3 + Uridine | cytosol | 3.5.4.5 | ssd:SPSINT_1336 | -
ITP:uridine 5'-phosphotransferase | ITP + Uridine <-> H+ + IDP + UMP | cytosol | 2.7.1.48 | ssd:SPSINT_1375 | -
ITP:cytidine 5'-phosphotransferase | ITP + Cytidine <-> CMP + H+ + IDP | cytosol | 2.7.1.48 | ssd:SPSINT_1375 | -
Rxnqt-4150 | UMP + H2O -> Uridine + Phosphate | cytosol | 3.1.3.5 | cpip:CJF12_05395 or vcp:H9L18_13020 or slz:B5P37_04080 or bana:BARAN1_0251 or vpn:A21D_00711 or bsm:BSM4216_1279 or sdp:NCTC12225_02140 or tco:Theco_1499 or bthv:CQJ30_17140 | -
dUTP:uridine 5'-phosphotransferase | Uridine + dUTP <-> H+ + UMP + dUDP | cytosol | 2.7.1.48 | ssd:SPSINT_1375 | -
dGTP:uridine 5'-phosphotransferase | dGTP + Uridine <-> H+ + UMP + dGDP | cytosol | 2.7.1.48 | ssd:SPSINT_1375 | -
GTP:uridine 5'-phosphotransferase | GTP + Uridine <-> GDP + H+ + UMP | cytosol | 2.7.1.48 | ssd:SPSINT_1375 | -
UTP:uridine 5'-phosphotransferase | UTP + Uridine <-> UDP + H+ + UMP | cytosol | 2.7.1.48 | ssd:SPSINT_1375 | -
dCTP:uridine 5'-phosphotransferase | Uridine + dCTP <-> H+ + UMP + dCDP | cytosol | 2.7.1.48 | ssd:SPSINT_1375 | -
dTTP:uridine 5'-phosphotransferase | Uridine + TTP <-> H+ + UMP + dTDP | cytosol | 2.7.1.48 | ssd:SPSINT_1375 | -
ATP:uridine 5'-phosphotransferase | ATP + Uridine <-> ADP + H+ + UMP | cytosol | 2.7.1.48 | ssd:SPSINT_1375 | -
dATP:uridine 5'-phosphotransferase | dATP + Uridine <-> H+ + UMP + dADP | cytosol | 2.7.1.48 | ssd:SPSINT_1375 | -
Ump Kinase | ATP + H+ + UMP <-> ADP + UDP | cytosol | 2.7.4.14, 2.7.4.22, 2.7.4.4 | ssd:SPSINT_1178 or ssd:SPSINT_0984 | -
dATP:cytidine 5'-phosphotransferase | dATP + Cytidine <-> CMP + H+ + dADP | cytosol | 2.7.1.48 | ssd:SPSINT_1375 | -
Dtdp Phosphotransferase | dTDP + ATP <-> TTP + ADP | cytosol | 2.7.4.6 | ssd:SPSINT_1170 | -
dTTP:cytidine 5'-phosphotransferase | TTP + Cytidine <-> CMP + H+ + dTDP | cytosol | 2.7.1.48 | ssd:SPSINT_1375 | -
Thymidylate Kinase | ATP + H+ + dTMP <-> ADP + dTDP | cytosol | 2.7.4.12, 2.7.4.13, 2.7.4.9 | ssd:SPSINT_0145 | -
2'-Deoxycytidine diphosphate:oxidized-thioredoxin 2'-oxidoreductase | CDP + trdrd <-> dCDP + H2O + trdox | cytosol | 1.17.4.1 | pml:ATP_00187 or ssd:SPSINT_0448 or ssd:SPSINT_0447 | -
Dcdp Phosphotransferase | ATP + dCDP <-> ADP + dCTP | cytosol | 2.7.4.6 | ssd:SPSINT_1170 | -
Dctp Deaminase | dCTP + H2O + H+ <-> dUTP + NH3 | cytosol | 3.5.4.13 | ssd:SPSINT_2168 | -
Dutp Pyrophosphatase | H2O + dUTP -> PPi + 2 H+ + dUMP | cytosol | 3.6.1.19, 3.6.1.23 | ssd:SPSINT_0852 or schr:DWB92_09650 or syg:sync_2846 | -
5'-Nucleotidase (Dump) | dUMP + H2O -> Deoxyuridine + Phosphate | cytosol | 3.1.3.5 | cpip:CJF12_05395 or vcp:H9L18_13020 or slz:B5P37_04080 or bana:BARAN1_0251 or vpn:A21D_00711 or bsm:BSM4216_1279 or sdp:NCTC12225_02140 or tco:Theco_1499 or fsa:C5Q98_00870 or bthv:CQJ30_17140 | -
Deoxycytidine aminohydrolase | H2O + H+ + Deoxycytidine <-> NH3 + Deoxyuridine | cytosol | 3.5.4.14, 3.5.4.5 | ssd:SPSINT_1336 | -
deoxyuridine:orthophosphate 2-deoxy-D-ribosyltransferase | Phosphate + Deoxyuridine <-> Uracil + deoxyribose-1-phosphate | cytosol | 2.4.2.1, 2.4.2.23, 2.4.2.3 | ssd:SPSINT_1806 or ssd:SPSINT_1805 | -
UMP diphosphorylase | Uracil + PRPP -> PPi + H+ + UMP | cytosol | 2.4.2.9 | ssd:SPSINT_0901 or ssd:SPSINT_1774 | -
Uridine:Phosphate Alpha-D-Ribosyltransferase | Phosphate + Uridine <-> Uracil + Ribose 1-phosphate | cytosol | 2.4.2.2, 2.4.2.3 | ssd:SPSINT_1805 | -
Cytidine:orthophosphate alpha-D-ribosyltransferase | Cytosine + Ribose 1-phosphate -> Phosphate + Cytidine | cytosol | 2.4.2.2 | ssd:SPSINT_1805 | -
dCTP:cytidine 5'-phosphotransferase | dCTP + Cytidine <-> CMP + H+ + dCDP | cytosol | 2.7.1.48 | ssd:SPSINT_1375 | -
Cytidylate Kinase | ATP + H+ + dCMP <-> ADP + dCDP | cytosol | 2.7.4.14, 2.7.4.25 | ssd:SPSINT_1178 | -
UTP:cytidine 5'-phosphotransferase | UTP + Cytidine <-> UDP + CMP + H+ | cytosol | 2.7.1.48 | ssd:SPSINT_1375 | -
dUTP:cytidine 5'-phosphotransferase | dUTP + Cytidine <-> CMP + H+ + dUDP | cytosol | 2.7.1.48 | ssd:SPSINT_1375 | -
2'-Deoxyuridine 5'-diphosphate:oxidized-thioredoxin | trdrd + UDP <-> dUDP + trdox + H2O | cytosol | 1.17.4.1 | pml:ATP_00187 or ssd:SPSINT_0448 or ssd:SPSINT_0447 | -
Dudp Phosphotransferase | ATP + dUDP <-> ADP + dUTP | cytosol | 2.7.4.6 | ssd:SPSINT_1170 | -
ATP:dUMP phosphotransferase | ATP + H+ + dUMP <-> ADP + dUDP | cytosol | 2.7.4.4, 2.7.4.9 | ssd:SPSINT_0145 | -
Thioredoxin Reductase (Nadph) | NADPH + H+ + trdox <-> NADP + trdrd | cytosol | 1.6.4.5, 1.8.1.9 | ssd:SPSINT_1180 or mcx:BN42_21394 or kyr:CVV65_01460 or msal:DSM43276_02439 or sutk:FG381_06930 or ssd:SPSINT_0476 or sphz:E3D81_00260 or chit:FW415_09140 or taci:TDSAC_0959 | -
dGTP:cytidine 5'-phosphotransferase | dGTP + Cytidine <-> CMP + H+ + dGDP | cytosol | 2.7.1.48 | ssd:SPSINT_1375 | -
ATP:cytidine 5'-phosphotransferase | ATP + Cytidine <-> ADP + CMP + H+ | cytosol | 2.7.1.-, 2.7.1.213, 2.7.1.48 | ssd:SPSINT_1375 | -
GTP:cytidine 5'-phosphotransferase | GTP + Cytidine <-> GDP + CMP + H+ | cytosol | 2.7.1.-, 2.7.1.48 | ssd:SPSINT_1375 | -
Thymidine:Phosphate Deoxy-Alpha-D-Ribosyltransferase | Phosphate + Thymidine <-> deoxyribose-1-phosphate + Thymine | cytosol | 2.4.2.2, 2.4.2.4 | ssd:SPSINT_1805 | -
5-Methylcytosine aminohydrolase | 5-Methylcytosine + H2O + H+ <-> Thymine + NH3 | cytosol | 3.5.4.1 | sfa:Sfla_2548 | -
ATP:deoxyuridine 5'-phosphotransferase | ATP + Deoxyuridine <-> ADP + H+ + dUMP | cytosol | 2.7.1.21 | sdt:SPSE_0707 | -
5,10-Methylenetetrahydrofolate:dUMP C-methyltransferase | 5-10-Methylenetetrahydrofolate + dUMP -> dTMP + Dihydrofolate | cytosol | 2.1.1.45 | sdt:SPSE_1359 | -
5'-nucleotidase (dTMP) | dTMP + H2O -> Thymidine + Phosphate | cytosol | 3.1.3.35, 3.1.3.5 | cpip:CJF12_05395 or vcp:H9L18_13020 or slz:B5P37_04080 or bana:BARAN1_0251 or vpn:A21D_00711 or bsm:BSM4216_1279 or sdp:NCTC12225_02140 or tco:Theco_1499 or fsa:C5Q98_00870 or bthv:CQJ30_17140 | -
ATP:thymidine 5'-phosphotransferase | Thymidine + ATP <-> dTMP + ADP + H+ | cytosol | 2.7.1.21 | sdt:SPSE_0707 | -
Dcmp Aminohydrolase | H2O + H+ + dCMP <-> NH3 + dUMP | cytosol | 3.5.4.12 | ssd:SPSINT_1357 | -
2',3'-Cyclic UMP 3'-nucleotidohydrolase | 2',3'-Cyclic UMP + H2O <-> 3'-UMP + H+ | cytosol | 3.1.4.16 | slz:B5P37_04080 or vpn:A21D_00711 or bthv:CQJ30_17140 or sdt:SPSE_1807 | -
3'-nucleotidase (3'-UMP) | H2O + 3'-UMP -> Phosphate + Uridine | cytosol | 3.1.3.6 | slz:B5P37_04080 or vpn:A21D_00711 or bthv:CQJ30_17140 or sdt:SPSE_1807 | -
2',3'-Cyclic CMP 3'-nucleotidohydrolase | 2',3'-Cyclic CMP + H2O <-> 3'-CMP + H+ | cytosol | 3.1.4.16 | slz:B5P37_04080 or vpn:A21D_00711 or bthv:CQJ30_17140 or sdt:SPSE_1807 | -
3'-nucleotidase (3'-cMP) | H2O + 3'-CMP -> Phosphate + Cytidine | cytosol | 3.1.3.6 | slz:B5P37_04080 or vpn:A21D_00711 or bthv:CQJ30_17140 or sdt:SPSE_1807 | -
OPRT | Orotidylic acid + PPi + H+ <-> PRPP + Orotate | cytosol | 2.4.2.10 | ssd:SPSINT_0910 | -
(S)-Dihydroorotate:Nad+ Oxidoreductase | S-Dihydroorotate + NAD <-> Orotate + NADH + H+ | cytosol | 1.3.1.14, 1.3.3.2 | ssd:SPSINT_0908 | -
CARBPSYN-RXN | H2O + 2 ATP + L-Glutamine + H2CO3 -> 2 ADP + Phosphate + L-Glutamate + 2 H+ + Carbamoylphosphate | cytosol | 6.3.5.5 | ssd:SPSINT_0905 or ssd:SPSINT_0906 or ctc:CTC_01706 or haxi:HAALTHF_04080n or spor:SporoP33_13985 | -
ASPCARBTRANS-RXN | L-Aspartate + Carbamoylphosphate -> N-Carbamoyl-L-aspartate + Phosphate + H+ | cytosol | 2.1.3.2 | ssd:SPSINT_0903 | -
Dihydroorotase | H+ + N-Carbamoyl-L-aspartate <-> H2O + S-Dihydroorotate | cytosol | 3.5.2.3 | ssd:SPSINT_0904 | -
ATP:UDP phosphotransferase | ATP + UDP <-> ADP + UTP | cytosol | 2.7.4.6 | ssd:SPSINT_1170 | -
CTP aminohydrolase | H2O + CTP + H+ <-> UTP + NH3 | cytosol | 3.5.4.13 | ssd:SPSINT_2168 | -
CTP synthase | H2O + ATP + L-Glutamine + UTP -> ADP + Phosphate + L-Glutamate + CTP + 2 H+ | cytosol | 6.3.4.2 | hhm:BN341_18130 or ssd:SPSINT_1793 | -
ATP:CDP phosphotransferase | ATP + CDP <-> ADP + CTP | cytosol | 2.7.4.6 | ssd:SPSINT_1170 | -
Utp:Ammonia Ligase (Adp-Forming) | ATP + NH3 + UTP -> ADP + Phosphate + CTP + 2 H+ | cytosol | 6.3.4.2 | hhm:BN341_18130 or ssd:SPSINT_1793 | -
Atp:2'-Deoxy-5-Hydroxymethylcytidine-5'-Diphosphate Phosphotransferase | 2'-Deoxy-5-hydroxymethylcytidine-5'-diphosphate + ATP <-> 2'-Deoxy-5-hydroxymethylcytidine-5'-triphosphate + ADP | cytosol | 2.7.4.6 | ssd:SPSINT_1170 | -
Cytidylate Kinase | ATP + CMP + H+ <-> ADP + CDP | cytosol | 2.7.4.14, 2.7.4.25 | ssd:SPSINT_1178 | -
Cytosine aminohydrolase | Cytosine + H2O + H+ -> NH3 + Uracil | cytosol | 3.5.4.1 | sfa:Sfla_2548 | -
(Z)-3-ureidoacrylate-peracid amidohydrolase | (2Z)-3-(carbamoylamino)prop-2-eneperoxoic acid + H2O <-> (2Z)-3-aminoprop-2-eneperoxoic acid + H+ + Carbamate | cytosol | 3.5.1.-, 3.5.1.110 | gym:GYMC10_1699 | -
Ureidoacrylate Amidohydrolase | (2Z)-3-(carbamoylamino)prop-2-enoate + H2O -> (2Z)-3-aminoprop-2-enoate + H+ + Carbamate | cytosol | 3.5.1.110 | gym:GYMC10_1699 | -
ODCase | H+ + Orotidylic acid -> CO2 + UMP | cytosol | 4.1.1.23 | ssd:SPSINT_0909 | -
5'-Nucleotidase (Dcmp) | dCMP + H2O -> Deoxycytidine + Phosphate | cytosol | 3.1.3.-, 3.1.3.5 | cpip:CJF12_05395 or vcp:H9L18_13020 or slz:B5P37_04080 or bana:BARAN1_0251 or vpn:A21D_00711 or bsm:BSM4216_1279 or sdp:NCTC12225_02140 or tco:Theco_1499 or fsa:C5Q98_00870 or bthv:CQJ30_17140 | -
ATP:deoxycitidine 5'-phosphotransferase | ATP + Deoxycytidine <-> ADP + H+ + dCMP | cytosol | 2.7.1.145, 2.7.1.74 | sdt:SPSE_2226 | -

Subsystem: Pyrimidine metabolism